One subsystem of Gut microbiome atlas model msp_0396, a genome-scale metabolic model of Adlercreutzia equolifaciens (metagenomic species pangenome msp_0396): 12 reactions.
The model file names no subsystems; reactions are grouped by the subsystem or pathway that their identifiers have in BiGG, VMH, KEGG or MetaCyc, so a group may be only a fragment of its pathway.

1. rxn00735, EC 1.1.1.85
   NADH + CO2 + 2-Oxobutyrate <=> NAD + D-erythro-3-Methylmalate  (cytosol)

2. rxn02751
   H2O + Citraconate <=> D-erythro-3-Methylmalate  (cytosol)

3. 3-Carboxy-3-hydroxy-4-methylpentanoate 3-methyl-2-oxobutanoate-lyase, EC 2.3.3.13, 4.1.3.12
   H2O + Acetyl-CoA + 3-Methyl-2-oxobutanoate => CoA + H+ + 2-Isopropylmalate  (cytosol)

4. 2-Isopropylmalate hydro-lyase, EC 4.2.1.33
   2-Isopropylmalate <=> H2O + 2-Isopropylmaleate  (cytosol)

5. 3-Isopropylmalate hydro-lyase, EC 4.2.1.33
   3-Isopropylmalate <=> H2O + 2-Isopropylmaleate  (cytosol)

6. (R)-2-Methylmalate hydro-lyase, EC 4.2.1.35
   D-Citramalate <=> H2O + Citraconate  (cytosol)

7. 3-Isopropylmalate:NAD+ oxidoreductase, EC 1.1.1.85
   NAD + 3-Isopropylmalate <=> NADH + H+ + 2-isopropyl-3-oxosuccinate  (cytosol)

8. (R)-2,3-Dihydroxy-3-methylbutanoate:NADP+ oxidoreductase, EC 1.1.1.86
   NADPH + H+ + 2-Oxo-3-hydroxyisovalerate => NADP + 2,3-Dihydroxy-isovalerate  (cytosol)

9. 2-aceto-2-hydroxybutanoate synthase, EC 4.1.3.18
   Pyruvate + H+ + 2-Oxobutyrate => CO2 + 2-Aceto-2-hydroxybutanoate  (cytosol)

10. (S)-2-Aceto-2-hydroxybutanoate:NADP+ oxidoreductase (isomerizing), EC 1.1.1.86, 5.4.99.3
   2-Aceto-2-hydroxybutanoate <=> (R)-3-Hydroxy-3-methyl-2-oxopentanoate  (cytosol)

11. (R)-2,3-Dihydroxy-3-methylpentanoate:NADP+ oxidoreductase, EC 1.1.1.86
   NADPH + H+ + (R)-3-Hydroxy-3-methyl-2-oxopentanoate => NADP + 2,3-Dihydroxy-3-methylvalerate  (cytosol)

12. (R)-2,3-Dihydroxy-3-methylpentanoate hydro-lyase, EC 4.2.1.9
   2,3-Dihydroxy-3-methylvalerate => H2O + 3MOP  (cytosol)

Subsystem: Valine, leucine and isoleucine biosynthesis